SRR9275468.asm1 (Gibbons-Lab/2021_microbiome_course_data): Metabolite Repair
Organism: an organism or community that the file does not name
8 reactions and 2 genes.
The model file names no subsystems; reactions are grouped by the subsystem or pathway that their identifiers have in BiGG, VMH, KEGG or MetaCyc, so a group may be only a fragment of its pathway.

1. NADH hydratase
   H2O + NADH => (R)-NADHX  (cytosol)
   Genes: k79_429_11 (can also be spontaneous)

2. NADHX epimerase
   Adenosine 5'-(3-{5-[(2S)-5-carbamoyl-2-hydroxy-3,4-dihydropyridin-1-yl]-5-deoxy-?-D-ribofuranosyl} dihydrogen diphosphate) <=> (R)-NADHX  (cytosol)
   Genes: k79_261_9

3. NADH hydratase
   H2O + NADH => Adenosine 5'-(3-{5-[(2S)-5-carbamoyl-2-hydroxy-3,4-dihydropyridin-1-yl]-5-deoxy-?-D-ribofuranosyl} dihydrogen diphosphate)  (cytosol)
   Genes: k79_429_11 (can also be spontaneous)

4. NADHX dehydratase
   ADP + Adenosine 5'-(3-{5-[(2S)-5-carbamoyl-2-hydroxy-3,4-dihydropyridin-1-yl]-5-deoxy-?-D-ribofuranosyl} dihydrogen diphosphate) => AMP + H+ + NADH + Phosphate  (cytosol)
   Genes: k79_261_9

5. NADPH hydratase
   H2O + NADPH => (R)-NADPHX  (cytosol)
   Genes: k79_429_11 (can also be spontaneous)

6. NADPHX epimerase
   (R)-NADPHX <=> (S)-NADPHX  (cytosol)
   Genes: k79_261_9

7. NADPHX dehydratase
   ADP + (S)-NADPHX => AMP + H+ + NADPH + Phosphate  (cytosol)
   Genes: k79_261_9

8. NADPH hydratase
   H2O + NADPH => (S)-NADPHX  (cytosol)
   Genes: k79_429_11 (can also be spontaneous)

Genes: k79_429_11, k79_261_9